A KEGG organism pathway
Organism: Burkholderia oklahomensis EO147 (Prokaryotes > Bacteria > Betaproteobacteria > Burkholderia) (part 2 of 3)
Derived from the reference map by orthology, which does not show that the pathway is active here.

Further reactions:
* Delta1-Piperideine-2-carboxylate <=> L-Pipecolate. L-Pipecolate + NADP+ <=> Delta1-Piperideine-2-carboxylate + NADPH + H+ (R02203, EC 1.5.1.1, 1.5.1.21). Catalysed by delta1-piperideine-2-carboxylate reductase: DM82_4397; 1-piperideine-2-carboxylate/1-pyrroline-2-carboxylate reductase [NAD(P)H]: DM82_5110.
* L-2-Aminoadipate 6-semialdehyde <=> L-2-Aminoadipate (R13037). Catalysed by L-aminoadipate-semialdehyde dehydrogenase: DM82_5641.
* Glycine <=> L-Serine. 5,10-Methylenetetrahydrofolate + Glycine + H2O <=> Tetrahydrofolate + L-Serine (R00945, EC 2.1.2.1). Catalysed by glycine hydroxymethyltransferase: DM82_2426, glyA2 (DM82_4651).
* Hydroxypyruvate <=> D-Glycerate. D-Glycerate + NAD+ <=> Hydroxypyruvate + NADH + H+ (R01388, EC 1.1.1.81). Catalysed by glyoxylate/hydroxypyruvate/2-ketogluconate reductase: ghrB (DM82_1405), DM82_2079; glyoxylate/hydroxypyruvate reductase: DM82_3555, DM82_857.
* D-Glycerate <=> 2-Phospho-D-glycerate. D-Glycerate + ATP <=> 2-Phospho-D-glycerate + ADP (R08572, EC 2.7.1.165). Catalysed by glycerate 2-kinase: DM82_1621, garK (DM82_3848).
* 2-Phospho-D-glycerate <=> Phosphoenolpyruvate. 2-Phospho-D-glycerate <=> Phosphoenolpyruvate + H2O (R00658, EC 4.2.1.11). Catalysed by enolase 1/2/3: eno (DM82_1874).
* trans-Cinnamate <=> cis-3-(3-Carboxyethenyl)-3,5-cyclohexadiene-1,2-diol. trans-Cinnamate + Oxygen + NADH + H+ <=> cis-3-(3-Carboxyethenyl)-3,5-cyclohexadiene-1,2-diol + NAD+ (R06783, EC 1.14.12.19). Catalysed by 3-phenylpropionate/trans-cinnamate dioxygenase ferredoxin reductase component: DM82_5079; 3-phenylpropionate/trans-cinnamate dioxygenase ferredoxin component: DM82_5067.
* trans-3-Hydroxycinnamate <=> trans-2,3-Dihydroxycinnamate. trans-3-Hydroxycinnamate + Oxygen + NADH + H+ <=> trans-2,3-Dihydroxycinnamate + H2O + NAD+ (R06787, EC 1.14.13.127). Catalysed by 3-(3-hydroxy-phenyl)propionate hydroxylase: DM82_1354, DM82_2409.
* p-Tolualdehyde <=> Toluate. p-Tolualdehyde + NADP+ + H2O <=> Toluate + NADPH + H+ (R05289, EC 1.2.1.28). Catalysed by benzaldehyde dehydrogenase (NAD): DM82_232.
* 2-Methylbenzaldehyde <=> o-Toluate. 2-Methylbenzaldehyde + NADP+ + H2O <=> o-Toluate + NADPH + H+ (R05663, EC 1.2.1.28). Catalysed by benzaldehyde dehydrogenase (NAD): DM82_232.
* 3-Methylbenzaldehyde <=> m-Methylbenzoate. 3-Methylbenzaldehyde + NADP+ + H2O <=> m-Methylbenzoate + NADPH + H+ (R05664, EC 1.2.1.28). Catalysed by benzaldehyde dehydrogenase (NAD): DM82_232.
* Acetate <=> Acetyl-CoA. ATP + Acetate + CoA <=> AMP + Diphosphate + Acetyl-CoA (R00235, EC 6.2.1.1). Catalysed by acetyl-CoA synthetase: acs (DM82_4474), DM82_4713, DM82_820.
* 10-Formyltetrahydrofolate <=> 5,10-Methenyltetrahydrofolate. 5,10-Methenyltetrahydrofolate + H2O <=> 10-Formyltetrahydrofolate + H+ (R01655, EC 3.5.4.9). Catalysed by methylenetetrahydrofolate dehydrogenase (NADP+) / methenyltetrahydrofolate cyclohydrolase: DM82_1907.
* 5,10-Methenyltetrahydrofolate <=> 5,10-Methylenetetrahydrofolate. 5,10-Methylenetetrahydrofolate + NADP+ <=> 5,10-Methenyltetrahydrofolate + NADPH (R01220, EC 1.5.1.5). Catalysed by methylenetetrahydrofolate dehydrogenase (NADP+) / methenyltetrahydrofolate cyclohydrolase: DM82_1907.
* 5,10-Methylenetetrahydrofolate <=> 5-Methyltetrahydrofolate. 5-Methyltetrahydrofolate + NAD+ <=> 5,10-Methylenetetrahydrofolate + NADH + H+ (R07168, EC 1.5.1.54). Catalysed by methylenetetrahydrofolate reductase (NADH): metF (DM82_2990).
* 5-Aminopentanal <=> 5-Aminopentanoate. 5-Aminopentanal + NAD+ + H2O <=> 5-Aminopentanoate + NADH + H+ (R12215, EC 1.2.1.19). Catalysed by aminobutyraldehyde dehydrogenase: prr (DM82_4312).
* Nicotinate <=> 6-Hydroxynicotinate. Nicotinate + H2O + 2 Ferricytochrome <=> 6-Hydroxynicotinate + 2 Ferrocytochrome + 2 H+ (R09473, EC 1.17.2.1). Catalysed by nicotinate dehydrogenase subunit A: DM82_4532; nicotinate dehydrogenase subunit B: DM82_4531.
* Maleamate <=> Maleic acid. Maleic acid + Ammonia <=> Maleamate + H2O (R03540, EC 3.5.1.107). Catalysed by maleamate amidohydrolase: DM82_729.
* (2R)-3-Sulfolactate <=> 3-Sulfopyruvate. (2R)-3-Sulfolactate + NAD+ <=> 3-Sulfopyruvate + NADH + H+ (R07136, EC 1.1.1.37). Catalysed by malate dehydrogenase: mdh.
* D-Galactonate <=> 2-Dehydro-3-deoxy-D-galactonate. D-Galactonate <=> 2-Dehydro-3-deoxy-D-galactonate + H2O (R03033, EC 4.2.1.6). Catalysed by galactonate dehydratase: DM82_129.
* D-Altronate <=> 2-Dehydro-3-deoxy-D-gluconate. D-Altronate <=> 2-Dehydro-3-deoxy-D-gluconate + H2O (R01540, EC 4.2.1.7). Catalysed by altronate dehydratase large subunit: DM82_4910.
* 2-Dehydro-3-deoxy-D-gluconate <=> 2-Dehydro-3-deoxy-6-phospho-D-gluconate. ATP + 2-Dehydro-3-deoxy-D-gluconate <=> ADP + 2-Dehydro-3-deoxy-6-phospho-D-gluconate (R01541, EC 2.7.1.45). Catalysed by 2-dehydro-3-deoxygluconokinase: DM82_1407, DM82_1448.
* 3-Oxopropanoate <=> Acetyl-CoA. 3-Oxopropanoate + CoA + NAD+ <=> Acetyl-CoA + CO2 + NADH + H+ (R00705, EC 1.2.1.18, 1.2.1.27). Catalysed by malonate-semialdehyde dehydrogenase (acetylating) / methylmalonate-semialdehyde dehydrogenase: mmsA (DM82_3145), mmsA (DM82_4714), mmsA (DM82_4845).
* 3-Oxopropanoate <=> Acetyl-CoA. 3-Oxopropanoate + CoA + NADP+ <=> Acetyl-CoA + CO2 + NADPH + H+ (R00706, EC 1.2.1.18). Catalysed by malonate-semialdehyde dehydrogenase (acetylating) / methylmalonate-semialdehyde dehydrogenase: mmsA.
* D-Fructose 6-phosphate <=> D-Fructose 1,6-bisphosphate. ATP + D-Fructose 6-phosphate <=> ADP + D-Fructose 1,6-bisphosphate (R00756, EC 2.7.1.11). Catalysed by 6-phosphofructokinase 2: DM82_6249.
* (S)-Malate <=> Pyruvate + CO2. (S)-Malate + NADP+ <=> Pyruvate + CO2 + NADPH + H+ (R00216, EC 1.1.1.40). Catalysed by malate dehydrogenase (oxaloacetate-decarboxylating)(NADP+): DM82_2621, maeB (DM82_2956).
* Benzaldehyde <=> Benzoate. Benzaldehyde + NAD+ + H2O <=> Benzoate + NADH + H+ (R01419, EC 1.2.1.28). Catalysed by benzaldehyde dehydrogenase (NAD): DM82_232.
* Nitrate <=> Nitrite. Nitrate + Hydroquinone <=> Nitrite + Quinone + H2O (R09497, EC 1.7.5.1). Catalysed by nitrate reductase / nitrite oxidoreductase, alpha subunit: DM82_1913; nitrate reductase / nitrite oxidoreductase, beta subunit: narH; nitrate reductase gamma subunit: narI.
* Acetaldehyde <=> Acetate. Acetaldehyde + NAD+ + H2O <=> Acetate + NADH + H+ (R00710, EC 1.2.1.3). Catalysed by aldehyde dehydrogenase (NAD+): DM82_1437, DM82_450.
* Acetaldehyde <=> Acetate. Acetaldehyde + NADP+ + H2O <=> Acetate + NADPH + H+ (R00711, EC 1.2.1.-). Catalysed by aldehyde dehydrogenase: acoD (DM82_3095).
* Glycolate <=> Glyoxylate. Glycolate + NADP+ <=> Glyoxylate + NADPH + H+ (R00465, EC 1.1.1.79). Catalysed by glyoxylate/hydroxypyruvate/2-ketogluconate reductase: ghrB, DM82_2079; glyoxylate/hydroxypyruvate reductase: DM82_3555, DM82_857.
* Glycolate <=> Glyoxylate. Glycolate + Oxygen <=> Glyoxylate + Hydrogen peroxide (R00475, EC 1.1.3.15). Catalysed by glycolate dehydrogenase FAD-linked subunit: DM82_2515, glcD (DM82_4408); glycolate dehydrogenase FAD-binding subunit: DM82_2516, DM82_4409; glycolate dehydrogenase iron-sulfur subunit: DM82_2517, DM82_4410.
* Glycolate <=> Glyoxylate. Glycolate + Acceptor <=> Glyoxylate + Reduced acceptor (R00476, EC 1.1.99.14). Catalysed by glycolate dehydrogenase FAD-linked subunit: DM82_2515, glcD; glycolate dehydrogenase FAD-binding subunit: DM82_2516, DM82_4409; glycolate dehydrogenase iron-sulfur subunit: DM82_2517, DM82_4410.
* Succinate <=> Succinyl-CoA. Succinyl-CoA + Acetate <=> Acetyl-CoA + Succinate (R10343, EC 2.8.3.18). Catalysed by succinyl-CoA:acetate CoA-transferase: DM82_4616.
* Fumarate + Acetoacetate <=> 4-Fumarylacetoacetate. Acetoacetate + Fumarate <=> 4-Fumarylacetoacetate + H2O (R01364, EC 3.7.1.2). Catalysed by fumarylacetoacetase: fahA (DM82_2405); fumarylacetoacetate (FAA) hydrolase: DM82_3603.
* (S)-Malate <=> Glyoxylate. (S)-Malate + CoA <=> Acetyl-CoA + H2O + Glyoxylate (R00472, EC 2.3.3.9). Catalysed by malate synthase: aceB (DM82_1776), glcB (DM82_4412).
* Pyruvate <=> Phosphoenolpyruvate. ATP + Pyruvate <=> ADP + Phosphoenolpyruvate (R00200, EC 2.7.1.40). Catalysed by pyruvate kinase: pyk (DM82_139), pyk (DM82_190), pyk (DM82_3847).
* Phosphoenolpyruvate <=> 3-Phosphonopyruvate (R00661, EC 5.4.2.9). Catalysed by phosphoenolpyruvate phosphomutase: aepX (DM82_2520), aepX (DM82_4611), aepX (DM82_4705), aepX (DM82_5468).
* 3-Phosphonopyruvate <=> Phosphonoacetaldehyde. 3-Phosphonopyruvate <=> Phosphonoacetaldehyde + CO2 (R04053, EC 4.1.1.82). Catalysed by phosphonopyruvate decarboxylase: aepY (DM82_4610), aepY (DM82_4704).
* Phosphonoacetaldehyde <=> Phosphonoacetate. Phosphonoacetaldehyde + NAD+ + H2O <=> Phosphonoacetate + NADH + H+ (R04251, EC 1.2.1.-). Catalysed by phosphonoacetaldehyde dehydrogenase: phnY (DM82_4424), phnY (DM82_4702).
* Phosphonoacetate <=> Acetate. Phosphonoacetate + H2O <=> Acetate + Orthophosphate (R00318, EC 3.11.1.2). Catalysed by phosphonoacetate hydrolase: phnA (DM82_4423).
* Pyruvate <=> Acetyl-CoA. Pyruvate + CoA + NAD+ <=> Acetyl-CoA + CO2 + NADH + H+ (R00209, EC 1.2.1.104). Catalysed by pyruvate dehydrogenase E1 component: aceE (DM82_1904), aceE (DM82_5957); dihydrolipoyl dehydrogenase: lpdA (DM82_1037), lpdA (DM82_1902), lpdA (DM82_4061); pyruvate dehydrogenase E2 component (dihydrolipoyllysine-residue acetyltransferase): acoC (DM82_1517), aceF (DM82_1903).
* Pyruvate <=> Acetyl-CoA. Acetyl-CoA + Formate <=> CoA + Pyruvate (R00212, EC 2.3.1.54). Catalysed by formate C-acetyltransferase: pflB (DM82_5789).
* Pyruvate + Succinate semialdehyde <=> 2,4-Dihydroxyhept-2-enedioate. Succinate semialdehyde + Pyruvate <=> 2,4-Dihydroxyhept-2-enedioate (R01647, EC 4.1.2.52). Catalysed by 4-hydroxy-2-oxoheptanedioate aldolase: hpaI (DM82_4778).
* Succinate semialdehyde <=> Succinate. Succinate semialdehyde + NAD+ + H2O <=> Succinate + NADH + H+ (R00713, EC 1.2.1.16). Catalysed by succinate-semialdehyde dehydrogenase / glutarate-semialdehyde dehydrogenase: DM82_3950, gabD.
* Succinate semialdehyde <=> Succinate. Succinate semialdehyde + NADP+ + H2O <=> Succinate + NADPH + H+ (R00714, EC 1.2.1.16, 1.2.1.79). Catalysed by succinate-semialdehyde dehydrogenase / glutarate-semialdehyde dehydrogenase: DM82_3950, gabD.
* (S)-3-Hydroxybutanoyl-CoA <=> Acetoacetyl-CoA. (S)-3-Hydroxybutanoyl-CoA + NADP+ <=> Acetoacetyl-CoA + NADPH + H+ (R01976, EC 1.1.1.157). Catalysed by 3-hydroxybutyryl-CoA dehydrogenase: DM82_6317.
* 4-Methylcatechol <=> 3-Methyl-cis,cis-hexadienedioate. 4-Methylcatechol + Oxygen <=> 3-Methyl-cis,cis-hexadienedioate (R05299, EC 1.13.11.1). Catalysed by catechol 1,2-dioxygenase: catA.
* 3-Methyl-cis,cis-hexadienedioate <=> 3-Methylmuconolactone (R09229, EC 5.5.1.1). Catalysed by muconate cycloisomerase: DM82_6180.
* Oxaloacetate <=> Phosphoenolpyruvate. GTP + Oxaloacetate <=> GDP + Phosphoenolpyruvate + CO2 (R00431, EC 4.1.1.32). Catalysed by phosphoenolpyruvate carboxykinase (GTP): DM82_765.
* Oxaloacetate <=> Phosphoenolpyruvate. ITP + Oxaloacetate <=> IDP + Phosphoenolpyruvate + CO2 (R00726, EC 4.1.1.32). Catalysed by phosphoenolpyruvate carboxykinase (GTP): DM82_765.
* L-Glutamate <=> L-Glutamine. 2 L-Glutamate + NADP+ <=> L-Glutamine + 2-Oxoglutarate + NADPH + H+ (R00114, EC 1.4.1.13). Catalysed by glutamate synthase (NADPH) large chain: DM82_2860; glutamate synthase (NADPH) small chain: gltD.
* L-Glutamate <=> 2-Oxoglutarate. L-Glutamate + NAD+ + H2O <=> 2-Oxoglutarate + Ammonia + NADH + H+ (R00243, EC 1.4.1.3). Catalysed by glutamate dehydrogenase (NAD(P)+): DM82_2587.
* 2-Oxoglutarate <=> Succinyl-CoA. 2-Oxoglutarate + CoA + NAD+ <=> Succinyl-CoA + CO2 + NADH + H+ (R08549, EC 1.2.1.105). Catalysed by 2-oxoglutarate dehydrogenase E1 component: sucA (DM82_1035); dihydrolipoyl dehydrogenase: lpdA; 2-oxoglutarate dehydrogenase E2 component (dihydrolipoamide succinyltransferase): sucB (DM82_1036).
* 4-Aminobutanoate <=> Succinate semialdehyde. 4-Aminobutanoate + 2-Oxoglutarate <=> Succinate semialdehyde + L-Glutamate (R01648, EC 2.6.1.19). Catalysed by 4-aminobutyrate aminotransferase: gabT (DM82_4283); 5-aminovalerate/4-aminobutyrate aminotransferase: gabT.
* L-Glutamate <=> L-Glutamyl-tRNA(Glu). tRNA(Glu) + L-Glutamate + ATP <=> L-Glutamyl-tRNA(Glu) + Diphosphate + AMP (R05578, EC 6.1.1.17). Catalysed by glutamyl-tRNA synthetase: gltX (DM82_1786).
* L-Glutamyl-tRNA(Glu) <=> (S)-4-Amino-5-oxopentanoate. L-Glutamyl-tRNA(Glu) + NADPH + H+ <=> (S)-4-Amino-5-oxopentanoate + tRNA(Glu) + NADP+ (R04109, EC 1.2.1.70). Catalysed by glutamyl-tRNA reductase: hemA (DM82_2750).
* (S)-4-Amino-5-oxopentanoate <=> 5-Aminolevulinate. 5-Aminolevulinate <=> (S)-4-Amino-5-oxopentanoate (R02272, EC 5.4.3.8). Catalysed by glutamate-1-semialdehyde 2,1-aminomutase: hemL (DM82_2253), DM82_4137.
* 5-Aminolevulinate <=> Porphobilinogen. 2 5-Aminolevulinate <=> Porphobilinogen + 2 H2O (R00036, EC 4.2.1.24). Catalysed by porphobilinogen synthase: DM82_2885.
* Porphobilinogen <=> Hydroxymethylbilane. 4 Porphobilinogen + H2O <=> Hydroxymethylbilane + 4 Ammonia (R00084, EC 2.5.1.61). Catalysed by hydroxymethylbilane synthase: hemC (DM82_445).
* Hydroxymethylbilane <=> Uroporphyrinogen III. Hydroxymethylbilane <=> Uroporphyrinogen III + H2O (R03165, EC 4.2.1.75). Catalysed by uroporphyrinogen III methyltransferase / synthase: DM82_446.
* Uroporphyrinogen III <=> Precorrin 2. 2 S-Adenosyl-L-methionine + Uroporphyrinogen III <=> 2 S-Adenosyl-L-homocysteine + Precorrin 2 (R03194, EC 2.1.1.107). Catalysed by uroporphyrin-III C-methyltransferase: cobA (DM82_394), cobA (DM82_5417); uroporphyrinogen III methyltransferase / synthase: DM82_446.
* Isocitrate <=> Glyoxylate. Isocitrate <=> Succinate + Glyoxylate (R00479, EC 4.1.3.1). Catalysed by isocitrate/methylisocitrate lyase: aceA.
* 3-Phospho-D-glycerate <=> 3-Phosphonooxypyruvate. 3-Phospho-D-glycerate + NAD+ <=> 3-Phosphonooxypyruvate + NADH + H+ (R01513, EC 1.1.1.95). Catalysed by D-3-phosphoglycerate dehydrogenase / 2-oxoglutarate reductase: DM82_3297, DM82_669.
* Glycerone phosphate <=> Methylglyoxal. Glycerone phosphate <=> Methylglyoxal + Orthophosphate (R01016, EC 4.2.3.3). Catalysed by methylglyoxal synthase: mgsA (DM82_577).
* D-Ribose 5-phosphate <=> 5-Phospho-alpha-D-ribose 1-diphosphate. ATP + D-Ribose 5-phosphate <=> AMP + 5-Phospho-alpha-D-ribose 1-diphosphate (R01049, EC 2.7.6.1). Catalysed by ribose-phosphate pyrophosphokinase: prs (DM82_3736).
* D-Lysine <=> 6-Amino-2-oxohexanoate. D-Lysine + 2-Oxo acid <=> 6-Amino-2-oxohexanoate + D-Amino acid (R02851, EC 2.6.1.21). Catalysed by D-alanine transaminase: DM82_3625.
* Delta1-Piperideine-2-carboxylate <=> L-Pipecolate. L-Pipecolate + NAD+ <=> Delta1-Piperideine-2-carboxylate + NADH + H+ (R02201, EC 1.5.1.1). Catalysed by 1-piperideine-2-carboxylate/1-pyrroline-2-carboxylate reductase [NAD(P)H]: DM82_5110.
* L-Serine <=> O-Acetyl-L-serine. L-Serine + Acetyl-CoA <=> O-Acetyl-L-serine + CoA (R00586, EC 2.3.1.30). Catalysed by serine O-acetyltransferase: cysE (DM82_1850), DM82_3916, DM82_5530.
* Hydrogen sulfide + O-Acetyl-L-serine <=> Acetate + L-Cysteine. O-Acetyl-L-serine + Hydrogen sulfide <=> L-Cysteine + Acetate (R00897, EC 2.5.1.47). Catalysed by cysteine synthase: DM82_5198.
* L-Serine <=> 5,10-Methylenetetrahydromethanopterin. L-Serine + 5,6,7,8-Tetrahydromethanopterin <=> 5,10-Methylenetetrahydromethanopterin + Glycine + H2O (R09099, EC 2.1.2.1). Catalysed by glycine hydroxymethyltransferase: DM82_2426, glyA2.
* 2-Phospho-D-glycerate <=> 3-Phospho-D-glycerate (R01518, EC 5.4.2.11). Catalysed by 2,3-bisphosphoglycerate-dependent phosphoglycerate mutase: gpmA (DM82_3658); 2,3-bisphosphoglycerate-dependent phosphoglycerate mutase: DM82_2572.
* alpha-D-Glucose 6-phosphate <=> beta-D-Fructose 6-phosphate (R02740, EC 5.3.1.9). Catalysed by glucose-6-phosphate isomerase: DM82_1607.
* Toluate <=> cis-1,2-Dihydroxy-4-methylcyclohexa-3,5-diene-1-carboxylate. Toluate + Oxygen + NADPH + H+ <=> cis-1,2-Dihydroxy-4-methylcyclohexa-3,5-diene-1-carboxylate + NADP+ (R05291, EC 1.14.12.-). Catalysed by benzoate/toluate 1,2-dioxygenase subunit alpha: benA; benzoate/toluate 1,2-dioxygenase subunit beta: benB; benzoate/toluate 1,2-dioxygenase reductase component: benC.
* cis-1,2-Dihydroxy-4-methylcyclohexa-3,5-diene-1-carboxylate <=> 4-Methylcatechol. cis-1,2-Dihydroxy-4-methylcyclohexa-3,5-diene-1-carboxylate + NADP+ <=> 4-Methylcatechol + CO2 + NADPH + H+ (R05293, EC 1.3.1.67). Catalysed by dihydroxycyclohexadiene carboxylate dehydrogenase: DM82_6196.
* Homogentisate <=> 4-Maleylacetoacetate. Homogentisate + Oxygen <=> 4-Maleylacetoacetate (R02519, EC 1.13.11.5). Catalysed by homogentisate 1,2-dioxygenase: hmgA (DM82_2406).
* 4-Maleylacetoacetate <=> 4-Fumarylacetoacetate (R03181, EC 5.2.1.2). Catalysed by maleylacetoacetate isomerase: maiA (DM82_3728).
* 3-Fumarylpyruvate <=> Fumarate + Pyruvate. 3-Fumarylpyruvate + H2O <=> Fumarate + Pyruvate (R01085, EC 3.7.1.20). Catalysed by fumarylpyruvate hydrolase: DM82_5168.
* 4-Hydroxybenzoate <=> Phenol. 4-Hydroxybenzoate <=> Phenol + CO2 (R01238, EC 4.1.1.61). Catalysed by flavin prenyltransferase: DM82_2754.
* 3,4-Dihydroxybenzoate <=> 3-Carboxy-cis,cis-muconate. 3,4-Dihydroxybenzoate + Oxygen <=> 3-Carboxy-cis,cis-muconate (R01631, EC 1.13.11.3). Catalysed by protocatechuate 3,4-dioxygenase, alpha subunit: pcaG (DM82_5467); protocatechuate 3,4-dioxygenase, beta subunit: pcaH (DM82_5466).
* Formate <=> CO2. Formate + NAD+ <=> H+ + CO2 + NADH (R00519, EC 1.17.1.9). Catalysed by formate dehydrogenase major subunit: DM82_2155, DM82_5894, DM82_5895; formate dehydrogenase iron-sulfur subunit: DM82_2154, fdxH (DM82_5893); formate dehydrogenase subunit delta: DM82_2156; formate dehydrogenase subunit gamma: DM82_2153, DM82_5892.
* 4-Hydroxybenzoate <=> 3,4-Dihydroxybenzoate. 4-Hydroxybenzoate + Oxygen + NADPH + H+ <=> 3,4-Dihydroxybenzoate + NADP+ + H2O (R01298, EC 1.14.13.2). Catalysed by p-hydroxybenzoate 3-monooxygenase: DM82_3912.
* Benzoate <=> (1R,6S)-1,6-Dihydroxycyclohexa-2,4-diene-1-carboxylate. Benzoate + NADPH + H+ + Oxygen <=> (1R,6S)-1,6-Dihydroxycyclohexa-2,4-diene-1-carboxylate + NADP+ (R05622, EC 1.14.12.10). Catalysed by benzoate/toluate 1,2-dioxygenase subunit alpha: benA; benzoate/toluate 1,2-dioxygenase subunit beta: benB; benzoate/toluate 1,2-dioxygenase reductase component: benC.
* Formaldehyde <=> Formate. Formaldehyde + NAD+ + H2O <=> Formate + NADH + H+ (R00604, EC 1.2.1.46). Catalysed by glutathione-independent formaldehyde dehydrogenase: fdhA (DM82_4649).
* S-(Hydroxymethyl)glutathione <=> S-Formylglutathione. S-(Hydroxymethyl)glutathione + NAD+ <=> S-Formylglutathione + NADH + H+ (R06983, EC 1.1.1.284). Catalysed by S-(hydroxymethyl)glutathione dehydrogenase / alcohol dehydrogenase: DM82_212.
* S-Formylglutathione <=> Formate. S-Formylglutathione + H2O <=> Formate + Glutathione (R00527, EC 3.1.2.12). Catalysed by S-formylglutathione hydrolase: fghA (DM82_213).
* 3-Hydroxybenzaldehyde <=> 3-Hydroxybenzoate. 3-Hydroxybenzaldehyde + NAD+ + H2O <=> 3-Hydroxybenzoate + NADH + H+ (R07667, EC 1.2.1.28). Catalysed by benzaldehyde dehydrogenase (NAD): DM82_232.
* 4-Hydroxybenzaldehyde <=> 4-Hydroxybenzoate. 4-Hydroxybenzaldehyde + NAD+ + H2O <=> 4-Hydroxybenzoate + NADH + H+ (R01293, EC 1.2.1.28). Catalysed by benzaldehyde dehydrogenase (NAD): DM82_232.
* D-Gluconic acid <=> 6-Phospho-D-gluconate. ATP + D-Gluconic acid <=> ADP + 6-Phospho-D-gluconate (R01737, EC 2.7.1.12). Catalysed by gluconokinase: DM82_2591.
* D-Gluconic acid <=> 2-Keto-D-gluconic acid. D-Gluconic acid + NADP+ <=> 2-Keto-D-gluconic acid + NADPH + H+ (R01739, EC 1.1.1.215). Catalysed by glyoxylate/hydroxypyruvate/2-ketogluconate reductase: ghrB, DM82_2079.
* L-Aspartate 4-semialdehyde <=> (2S,4S)-4-Hydroxy-2,3,4,5-tetrahydrodipicolinate. L-Aspartate 4-semialdehyde + Pyruvate <=> (2S,4S)-4-Hydroxy-2,3,4,5-tetrahydrodipicolinate + H2O (R10147, EC 4.3.3.7). Catalysed by 4-hydroxy-tetrahydrodipicolinate synthase: dapA (DM82_1862), DM82_340, dapA (DM82_3565).
* 2-Oxohept-3-enedioate <=> 2,4-Dihydroxyhept-2-enedioate. 2-Oxohept-3-enedioate + H2O <=> 2,4-Dihydroxyhept-2-enedioate (R04132, EC 4.2.1.-). Catalysed by 2-oxo-hept-3-ene-1,7-dioate hydratase: hpaH (DM82_4776).
* Pimeloyl-CoA <=> 6-Carboxyhex-2-enoyl-CoA. Pimeloyl-CoA + NAD+ <=> 6-Carboxyhex-2-enoyl-CoA + NADH + H+ (R05311, EC 1.3.1.62). Catalysed by pimeloyl-CoA dehydrogenase large subunit: DM82_642; pimeloyl-CoA dehydrogenase small subunit: DM82_3636, DM82_643.
* 3-Hydroxypimeloyl-CoA <=> 3-Oxopimeloyl-CoA. 3-Hydroxypimeloyl-CoA + NAD+ <=> 3-Oxopimeloyl-CoA + NADH + H+ (R05305, EC 1.1.1.35). Catalysed by 3-hydroxyacyl-CoA dehydrogenase / enoyl-CoA hydratase / 3-hydroxybutyryl-CoA epimerase: DM82_3222; 3-hydroxyacyl-CoA dehydrogenase: DM82_1597, DM82_3634, DM82_77.
* 3-Oxopimeloyl-CoA <=> Glutaryl-CoA. 3-Oxopimeloyl-CoA + CoA <=> Glutaryl-CoA + Acetyl-CoA (R05586, EC 2.3.1.16). Catalysed by acetyl-CoA acyltransferase: DM82_1595, DM82_2719, DM82_78.
* Xanthine <=> Urate. Xanthine + NAD+ + H2O <=> Urate + NADH + H+ (R02103, EC 1.17.1.4). Catalysed by xanthine dehydrogenase small subunit: xdhA (DM82_2394); xanthine dehydrogenase large subunit: xdhB (DM82_2393).
* 5-Hydroxyisourate <=> 5-Hydroxy-2-oxo-4-ureido-2,5-dihydro-1H-imidazole-5-carboxylate. 5-Hydroxyisourate + H2O <=> 5-Hydroxy-2-oxo-4-ureido-2,5-dihydro-1H-imidazole-5-carboxylate (R06601, EC 3.5.2.17). Catalysed by 5-hydroxyisourate hydrolase: uraH (DM82_1664).
* (S)-Allantoin <=> Allantoate. (S)-Allantoin + H2O <=> Allantoate (R02425, EC 3.5.2.5). Catalysed by allantoinase: DM82_1670.
* Allantoate <=> (S)-Ureidoglycolate + Urea. Allantoate + H2O <=> (S)-Ureidoglycolate + Urea (R02422, EC 3.5.3.4). Catalysed by allantoicase: alc (DM82_1668), alc (DM82_2607).
* Urea <=> HCO3- + Ammonia. Urea + 2 H2O <=> HCO3- + 2 Ammonia (R13420, EC 3.5.1.5). Catalysed by urease subunit alpha: ureC (DM82_2321); urease subunit beta: ureB (DM82_2320); urease subunit gamma: ureA (DM82_2319).
* Ammonia <=> L-Glutamine. ATP + L-Glutamate + Ammonia <=> ADP + Orthophosphate + L-Glutamine (R00253, EC 6.3.1.2). Catalysed by glutamine synthetase: glnA (DM82_1923), DM82_1951, glnA (DM82_3778), DM82_4569, DM82_5360.
* (S)-Allantoin <=> (R)(-)-Allantoin (R03925, EC 5.1.99.3). Catalysed by allantoin racemase: DM82_1671.
* Acrylic acid <=> Acrylamide. Acrylic acid + Ammonia <=> Acrylamide + H2O (R05551, EC 3.5.1.4). Catalysed by amidase: DM82_2989, pam (DM82_4020), DM82_5084, DM82_5337, amiE (DM82_5876), DM82_594, DM82_6334.
* Sulfite <=> Sulfate. Sulfite + Quinone + H2O <=> Sulfate + Hydroquinone (R11487, EC 1.8.5.6). Catalysed by sulfite dehydrogenase (quinone) subunit SoeA: DM82_4037; sulfite dehydrogenase (quinone) subunit SoeB: DM82_4036; sulfite dehydrogenase (quinone) subunit SoeC: DM82_4035.
* O-Succinyl-L-homoserine + Hydrogen sulfide <=> L-Homocysteine + Succinate (R01288, EC 2.5.1.-). Catalysed by O-succinylhomoserine sulfhydrylase: metZ (DM82_5940).
* Hydrogen sulfide <=> Polysulfide. n Hydrogen sulfide + n Quinone <=> Polysulfide + n Hydroquinone (R10152, EC 1.8.5.4). Catalysed by sulfide:quinone oxidoreductase: DM82_1421, DM82_1427.
* 3-Oxoadipate <=> 3-Oxoadipyl-CoA. Succinyl-CoA + 3-Oxoadipate <=> Succinate + 3-Oxoadipyl-CoA (R02990, EC 2.8.3.6). Catalysed by 3-oxoadipate CoA-transferase, alpha subunit: pcaI (DM82_3911); 3-oxoadipate CoA-transferase, beta subunit: pcaJ (DM82_3910).
* Anthranilate <=> Anthraniloyl-CoA. ATP + Anthranilate + CoA <=> AMP + Diphosphate + Anthraniloyl-CoA (R00982, EC 6.2.1.32). Catalysed by 2-aminobenzoate-CoA ligase: DM82_4584.
* Thiosulfate <=> Sulfite. Thiosulfate + Cyanide ion <=> Sulfite + Thiocyanate (R01931, EC 2.8.1.1). Catalysed by thiosulfate/3-mercaptopyruvate sulfurtransferase: DM82_6041.
* Parapyruvate <=> Pyruvate. Parapyruvate <=> 2 Pyruvate (R00008, EC 4.1.3.17). Catalysed by 4-hydroxy-4-methyl-2-oxoglutarate aldolase: DM82_6083.
* Carbamoyl phosphate <=> Ammonia + CO2. ATP + Ammonia + HCO3- <=> ADP + Carbamoyl phosphate + H2O (R00150, EC 2.7.2.2). Catalysed by carbamate kinase: arcC (DM82_1313), arcC (DM82_5278).
* D-Glucose 1-phosphate <=> UDP-glucose. UTP + D-Glucose 1-phosphate <=> Diphosphate + UDP-glucose (R00289, EC 2.7.7.9). Catalysed by UTP--glucose-1-phosphate uridylyltransferase: galU (DM82_2438), galU (DM82_5929), galU (DM82_961).
* UDP-glucose <=> UDP-glucuronate. UDP-glucose + H2O + 2 NAD+ <=> UDP-glucuronate + 2 NADH + 2 H+ (R00286, EC 1.1.1.22). Catalysed by UDPglucose 6-dehydrogenase: DM82_2136, DM82_6109.
* 4-Carboxy-4-hydroxy-2-oxoadipate <=> Pyruvate + Oxaloacetate. 4-Carboxy-4-hydroxy-2-oxoadipate <=> Oxaloacetate + Pyruvate (R00350, EC 4.1.3.17). Catalysed by 4-hydroxy-4-methyl-2-oxoglutarate aldolase: DM82_6083.
* O-Phospho-L-serine <=> L-Serine. O-Phospho-L-serine + H2O <=> L-Serine + Orthophosphate (R00582, EC 3.1.3.3). Catalysed by phosphoserine phosphatase: serB (DM82_1444), DM82_3896.
* (R)-Lactate <=> Pyruvate. (R)-Lactate + NAD+ <=> Pyruvate + NADH + H+ (R00704, EC 1.1.1.28). Catalysed by D-lactate dehydrogenase: DM82_2400.
* Ethanol <=> Acetaldehyde. Ethanol + NADP+ <=> Acetaldehyde + NADPH + H+ (R00746, EC 1.1.1.2). Catalysed by alcohol dehydrogenase (NADP+): DM82_3377.
* Ethanol <=> Acetaldehyde. Ethanol + NAD+ <=> Acetaldehyde + NADH + H+ (R00754, EC 1.1.1.1). Catalysed by S-(hydroxymethyl)glutathione dehydrogenase / alcohol dehydrogenase: DM82_212; alcohol dehydrogenase, propanol-preferring: DM82_6209, DM82_6236.
* D-Fructose 1-phosphate <=> Glycerone phosphate. D-Fructose 1-phosphate <=> Glycerone phosphate + D-Glyceraldehyde (R02568, EC 4.1.2.13). Catalysed by fructose-bisphosphate aldolase, class II: fba.
* D-Glucose 1-phosphate <=> alpha-D-Glucose. D-Glucose 1-phosphate + H2O <=> alpha-D-Glucose + Orthophosphate (R00947, EC 3.1.3.10). Catalysed by glucose-1-phosphatase: DM82_5569.
* alpha-D-Glucose <=> beta-D-Glucose (R01602, EC 5.1.3.3). Catalysed by aldose 1-epimerase: DM82_2627.
* D-Glucono-1,5-lactone <=> D-Gluconic acid. D-Glucono-1,5-lactone + H2O <=> D-Gluconic acid (R01519, EC 3.1.1.17). Catalysed by gluconolactonase: DM82_3919.
* beta-D-Glucose <=> beta-D-Glucose 6-phosphate. ATP + beta-D-Glucose <=> ADP + beta-D-Glucose 6-phosphate (R01600, EC 2.7.1.2). Catalysed by glucokinase: glk (DM82_2243).
* alpha-D-Glucose <=> alpha-D-Glucose 6-phosphate. ATP + alpha-D-Glucose <=> ADP + alpha-D-Glucose 6-phosphate (R01786, EC 2.7.1.2). Catalysed by glucokinase: glk.
* D-Glucose 1-phosphate <=> alpha-D-Glucose 6-phosphate (R00959, EC 5.4.2.2). Catalysed by phosphomannomutase / phosphoglucomutase: DM82_2328.
* Butanal <=> Butanoyl-CoA. Butanal + CoA + NAD+ <=> Butanoyl-CoA + NADH + H+ (R01172, EC 1.2.1.10). Catalysed by acetaldehyde dehydrogenase: DM82_6080.
* Butanoyl-CoA <=> Crotonoyl-CoA. Butanoyl-CoA + NAD+ <=> Crotonoyl-CoA + NADH + H+ (R01171, EC 1.3.1.44). Catalysed by enoyl-[acyl-carrier protein] reductase / trans-2-enoyl-CoA reductase (NAD+): DM82_919.
* myo-Inositol <=> 2,4,6/3,5-Pentahydroxycyclohexanone. myo-Inositol + NAD+ <=> 2,4,6/3,5-Pentahydroxycyclohexanone + NADH + H+ (R01183, EC 1.1.1.18). Catalysed by myo-inositol 2-dehydrogenase / D-chiro-inositol 1-dehydrogenase: DM82_953, DM82_954.

The pathway described above: Microbial metabolism in diverse environments - Burkholderia oklahomensis EO147
KEGG pathway bok01120
